Path2Models BMID000000140715: Sesquiterpenoid and triterpenoid biosynthesis
Organism: Mobiluncus curtisii (strain ATCC 43063 / DSM 2711 / V125)
1 reaction.
The model assigns no subsystems; reactions are grouped by the KEGG pathway of their KEGG reaction, so a group may be only a fragment of its pathway. Arrows are two-way because the pipeline did not curate directions.

1. 2-trans,6-trans-farnesol:NADP+ 1-oxidoreductase, EC 1.1.1.216
   H(+) + (2E,6E)-farnesal + NADPH <=> (2E,6E)-farnesol + NADP(+)  (intracellular)